Transport, extracellular in an organism or community that the file does not name
Subsystem of bin11.mdl (vicru93/Community-scale-metabolic-modelling-in-AD), a genome-scale metabolic model of an organism or community that the file does not name. It holds 8 reactions and 9 genes.
The model file names no subsystems; reactions are grouped by the subsystem or pathway that their identifiers have in BiGG, VMH, KEGG or MetaCyc, so a group may be only a fragment of its pathway.

1. Transport of succinate, extracellular, EC 2.A.56.-.-
   Succinate [extracellular space] + H+ [extracellular space] → Succinate [cytosol] + H+ [cytosol]
   Genes: bin11_IDBA_re-assembly_contigs.fa_assembly.RAST.CDS.1483 and bin11_IDBA_re-assembly_contigs.fa_assembly.RAST.CDS.1116 and bin11_IDBA_re-assembly_contigs.fa_assembly.RAST.CDS.1483_mRNA and bin11_IDBA_re-assembly_contigs.fa_assembly.RAST.CDS.1116_mRNA

2. Cob(1)alamin transport via ABC system (periplasm), EC 3.6.3.33
   H2O [cytosol] + ATP [cytosol] + Cbl [extracellular space] → ADP [cytosol] + Phosphate [cytosol] + H+ [cytosol] + Cbl [cytosol]
   Genes: bin11_IDBA_re-assembly_contigs.fa_assembly.RAST.CDS.559 and bin11_IDBA_re-assembly_contigs.fa_assembly.RAST.CDS.558_mRNA and bin11_IDBA_re-assembly_contigs.fa_assembly.RAST.CDS.560_mRNA and bin11_IDBA_re-assembly_contigs.fa_assembly.RAST.CDS.560 and bin11_IDBA_re-assembly_contigs.fa_assembly.RAST.CDS.558

3. Ammonia transport via diffusion
   NH3 [extracellular space] ⇌ NH3 [cytosol]

4. acetaldehyde transport via diffusion (extracellular to periplasm)
   Acetaldehyde [cytosol] ⇌ Acetaldehyde [extracellular space]

5. sulfite transport via diffusion (extracellular to periplasm)
   Sulfite [cytosol] ⇌ Sulfite [extracellular space]

6. potassium irreversible transport via proton symporter, EC 2.A.37.-.-
   H+ [extracellular space] + K+ [extracellular space] → H+ [cytosol] + K+ [cytosol]

7. Thiamine transporter
   H+ [extracellular space] + Thiamin [extracellular space] → H+ [cytosol] + Thiamin [cytosol]

8. NADP transporter
   NADP [extracellular space] → NADP [cytosol]

Genes: bin11_IDBA_re-assembly_contigs.fa_assembly.RAST.CDS.1483, bin11_IDBA_re-assembly_contigs.fa_assembly.RAST.CDS.1116, bin11_IDBA_re-assembly_contigs.fa_assembly.RAST.CDS.1483_mRNA, bin11_IDBA_re-assembly_contigs.fa_assembly.RAST.CDS.1116_mRNA, bin11_IDBA_re-assembly_contigs.fa_assembly.RAST.CDS.559, bin11_IDBA_re-assembly_contigs.fa_assembly.RAST.CDS.558_mRNA, bin11_IDBA_re-assembly_contigs.fa_assembly.RAST.CDS.560_mRNA, bin11_IDBA_re-assembly_contigs.fa_assembly.RAST.CDS.560, bin11_IDBA_re-assembly_contigs.fa_assembly.RAST.CDS.558